AGORA2 Helicobacter pylori India7: Terpenoid backbone biosynthesis
Organism: Helicobacter pylori India7
14 reactions and 9 genes.
Reactions are grouped by the subsystem they have in other AGORA2 strains.

1. 1-deoxy-D-xylulose 5-phosphate synthase, EC 4.1.3.37
   Glyceraldehyde 3-phosphate + H+ + Pyruvate -> CO2 + 1-deoxy-D-xylulose 5-phosphate  (cytoplasm)
   Genes: 907238.3.317.peg

2. 1-deoxy-D-xylulose reductoisomerase, reversible, EC 1.1.1.267
   1-deoxy-D-xylulose 5-phosphate + H+ + NADPH <-> 2-C-methyl-D-erythritol 4-phosphate + NADP+  (cytoplasm)
   Genes: HPIN_RS00950 or WP_000636269.1

3. 2-C-methyl-D-erythritol 4-phosphate cytidylyltransferase, EC 2.7.7.60
   2-C-methyl-D-erythritol 4-phosphate + CTP + H+ -> 4-(cytidine 5-diphospho)-2-C-methyl-D-erythritol + Diphosphate  (cytoplasm)
   Genes: HPIN_RS01970

4. 4-(cytidine 5-diphospho)-2-C-methyl-D-erythritol kinase, EC 2.7.1.148
   4-(cytidine 5-diphospho)-2-C-methyl-D-erythritol + ATP -> 2-phospho-4-(cytidine 5-diphospho)-2-C-methyl-D-erythritol + ADP + H+  (cytoplasm)
   Genes: HPIN_RS07575

5. 2-C-methyl-D-erythritol 2,4-cyclodiphosphate synthase, EC 4.6.1.12
   2-phospho-4-(cytidine 5-diphospho)-2-C-methyl-D-erythritol -> 2-C-methyl-D-erythritol 2,4-cyclodiphosphate + CMP  (cytoplasm)
   Genes: HPIN_RS01970

6. 2C-methyl-D-erythritol 2,4 cyclodiphosphate dehydratase, EC 1.17.7.1
   2-C-methyl-D-erythritol 2,4-cyclodiphosphate + NADH -> 1-hydroxy-2-methyl-2-(E)-butenyl 4-diphosphate + H2O + NAD+  (cytoplasm)
   Genes: HPIN_RS03400

7. 1-hydroxy-2-methyl-2-(E)-butenyl 4-diphosphate reductase (dmpp), EC 1.17.1.2
   1-hydroxy-2-methyl-2-(E)-butenyl 4-diphosphate + H+ + NADH -> Dimethylallyl diphosphate + H2O + NAD+  (cytoplasm)
   Genes: HPIN_RS04970 or WP_000403570.1

8. 4-hydroxy-3-methylbut-2-enyl diphosphate reductase (NADP), reversible, EC 1.17.1.2
   1-hydroxy-2-methyl-2-(E)-butenyl 4-diphosphate + H+ + NADPH <-> Dimethylallyl diphosphate + H2O + NADP+  (cytoplasm)
   Genes: HPIN_RS04970 or WP_000403570.1

9. dimethylallyl-diphosphate:leachianone-G 2-dimethylallyltransferase
   Dimethylallyl diphosphate + Leachianone G <-> Diphosphate + Sophoraflavanone G  (cytoplasm)
   Genes: HPIN_RS07025

10. 1-hydroxy-2-methyl-2-(E)-butenyl 4-diphosphate reductase (ipdp), EC 1.17.1.2
   1-hydroxy-2-methyl-2-(E)-butenyl 4-diphosphate + H+ + NADH -> H2O + Isopentenyl diphosphate + NAD+  (cytoplasm)
   Genes: WP_000403570.1 or HPIN_RS04970

11. all-trans-Heptaprenyltransferase, EC 2.5.1.90
   all-trans-Heptaprenyl diphosphate + Isopentenyl diphosphate -> all-trans-Octaprenyl diphosphate + Diphosphate  (cytoplasm)

12. trans-hexaprenyltranstransferase, EC 2.5.1.30
   all-trans-Hexaprenyl diphosphate + Isopentenyl diphosphate -> all-trans-Heptaprenyl diphosphate + Diphosphate  (cytoplasm)

13. Hexaprenyl-pyrophosphate-synthase, EC 2.5.1.83
   Farnesyl diphosphate + 3 Isopentenyl diphosphate -> all-trans-Hexaprenyl diphosphate + 3 Diphosphate  (cytoplasm)

14. isopentenyl-diphosphateNAD(P)+ oxidoreductase, EC 1.17.1.2
   1-hydroxy-2-methyl-2-(E)-butenyl 4-diphosphate + H+ + NADPH -> H2O + Isopentenyl diphosphate + NADP+  (cytoplasm)
   Genes: HPIN_RS04970 or WP_000403570.1